One subsystem of SRR9220573.asm1 (Gibbons-Lab/2021_microbiome_course_data), a genome-scale metabolic model of an organism or community that the file does not name: 14 reactions and 14 genes.
The model file names no subsystems; reactions are grouped by the subsystem or pathway that their identifiers have in BiGG, VMH, KEGG or MetaCyc, so a group may be only a fragment of its pathway.

- Cellobiose 6 phosphate C12H21O14P + H2O => D-Glucose 6-phosphate + D-Glucose + 2 H+ in the cytosol. 6PHBG_2, encoded by k141_16_394 or k141_9_161.
- H2O + Alpha,alpha'-Trehalose 6-phosphate <=> D-Fructose + D-Glucose 6-phosphate in the cytosol. Beta-fructofuranosidase, encoded by k141_9_161.
- H2O + Maltose 6'-phosphate <=> D-Glucose 6-phosphate + D-Glucose in the cytosol. Maltose 6  phosphate glucosidase (EC 3.2.1.122), encoded by k141_16_394 or k141_39_295 or k141_9_161.
- Cellobiose + H2O <=> 2 D-Glucose in the cytosol. Beta-glucosidase (EC 3.2.1.21, 3.2.1.74), encoded by k141_12_441 or k141_16_159.
- 4 ADPglucose => 4 ADP + Glycogen 4 units linear glucan + 4 H+ in the cytosol. Glycogen synthase  ADPGlc   4 units, encoded by k141_39_85.
- Glycogen 4 units linear glucan => Branching glycogen 4 units in the cytosol. 1 4 alpha glucan branching enzyme  glyg4n   bglyg4n, encoded by k141_39_88.
- Branching glycogen 4 units + 4 Phosphate => 4 D-Glucose 1-phosphate in the cytosol. Glycogen phosphorylase  4 units, encoded by k141_39_84.
- Branching glycogen 4 units => Glycogen 4 units linear glucan in the cytosol. Glycogen debranching enzyme  bglyg4n   glyg4n, encoded by k141_39_87.
- Glycogen 4 units linear glucan + 4 Phosphate => 4 D-Glucose 1-phosphate in the cytosol. Glycogen phosphorylase  4 units, encoded by k141_39_84.
- Branching glycogen 4 units + H2O => Maltotetraose in the cytosol. Isoamylase, encoded by k141_39_87.
- H2O + Maltose => 2 D-Glucose in the cytosol. Alpha glucosidase (EC 3.2.1.20), encoded by k141_23_4 or k141_39_222.
- Maltose + Phosphate => Beta D Glucose 1 phosphate + D-Glucose in the cytosol. Maltose phosphorylase (EC 2.4.1.8), encoded by k141_20_127.
- Beta D Glucose 1 phosphate => D-Glucose 6-phosphate in the cytosol. PGMT_2, encoded by k141_20_126.
- Maltose + Phosphate => H2O + Maltose 6'-phosphate in the cytosol. MNXR86162, encoded by k141_32_486.

Genes: k141_16_394, k141_9_161, k141_12_441, k141_16_159, k141_39_88, k141_39_84, k141_39_85, k141_39_87, k141_39_295, k141_23_4, k141_39_222, k141_20_127, k141_32_486, k141_20_126

Subsystem: Starch and sucrose metabolism